Generic genome-scale metabolic model of Homo sapiens (vttresearch/Comp2GPR): Lysine degradation
Organism: Homo sapiens
11 reactions and 39 genes.
The model file names no subsystems; reactions are grouped by the subsystem or pathway that their identifiers have in BiGG, VMH, KEGG or MetaCyc, so a group may be only a fragment of its pathway.

1. [histone H3]-lysine(4) N-trimethyltransferase ([protein]-L-lysine), EC 2.1.1.354
   [protein]-L-lysine + SAM → [protein]-N6-methyl-L-lysine + H+ + SAH  (cytosol)
   Genes: (KMT2C and KMT2B) or (KMT2C and KMT2D) or SETD1A or SUV39H1 or DOT1L or NSD2 or KMT5B or ASH1L or KMT2A or KMT5C or SETDB2 or SETD1B or SETDB1 or SETD7 or NSD3 or SUV39H2 or NSD1 or SETMAR or EHMT1 or SETD2 or KMT5A or SMYD3 or EHMT2

2. S-adenosyl-L-methionine:cytochrome-c-L-lysine N6-methyltransferase, EC 2.1.1.354
   [protein]-N6-methyl-L-lysine + SAM → [protein]-N6,N6-dimethyl-L-lysine + H+ + SAH  (cytosol)
   Genes: (KMT2C and KMT2B) or (KMT2C and KMT2D) or SETD1A or SUV39H1 or DOT1L or NSD2 or KMT5B or ASH1L or KMT2A or KMT5C or SETDB2 or SETD1B or SETDB1 or SETD7 or NSD3 or SUV39H2 or NSD1 or SETMAR or EHMT1 or SETD2 or KMT5A or SMYD3 or EHMT2

3. S-adenosyl-L-methionine:cytochrome-c-L-lysine N6-methyltransferase, EC 2.1.1.354
   [protein]-N6,N6-dimethyl-L-lysine + SAM → [protein]-N6,N6,N6-trimethyl-L-lysine + H+ + SAH  (cytosol)
   Genes: (KMT2C and KMT2B) or (KMT2C and KMT2D) or SETD1A or SUV39H1 or DOT1L or NSD2 or KMT5B or ASH1L or KMT2A or KMT5C or SETDB2 or SETD1B or SETDB1 or SETD7 or NSD3 or SUV39H2 or NSD1 or SETMAR or EHMT1 or SETD2 or KMT5A or SMYD3 or EHMT2

4. signal peptidase I ([protein]-N6,N6,N6-trimethyl-L-lysine), EC 3.4.21.89, 3.4.-.-
   [protein]-N6,N6,N6-trimethyl-L-lysine + H2O → [protein] + H+ + N6,N6,N6-trimethyl-L-lysine  (cytosol)
   Genes: SPCS1 and SPCS2 and SPCS3 and SEC11A and SEC11C

5. trimethyllysine hydroxylase, epsilon (AKG), EC 1.14.11.8
   AKG + N6,N6,N6-trimethyl-L-lysine + O2 → 3-hydroxy-N6,N6,N6-trimethyl-L-lysine + CO2 + succinate  (cytosol)
   Genes: TMLHE

6. gamma-butyrobetaine hydroxylase (AKG), EC 1.14.11.1
   AKG + gamma-butyrobetaine + O2 → CO2 + L-carnitine + succinate  (cytosol)
   Genes: BBOX1

7. [procollagen]-L-lysine,2-oxoglutarate:oxygen oxidoreductase (5-hydroxylating), EC 1.14.11.4
   [protein]-L-lysine + AKG + O2 → CO2 + procollagen-5-hydroxy-L-lysine + succinate  (cytosol)
   Genes: PLOD1 or PLOD3 or PLOD2

8. UDP-alpha-D-galactose:procollagen-5-hydroxy-L-lysine D-galactosyltransferase, EC 2.4.1.50
   procollagen-5-hydroxy-L-lysine + UDP-galactose → 5-(D-galactosyloxy)-L-lysine-procollagen + H+ + UDP  (cytosol)
   Genes: PLOD3 or COLGALT1 or COLGALT2

9. GTP:5-hydroxy-L-lysine O-phosphotransferase, EC 2.7.1.81
   GTP + L-hydroxylysine ⇌ GDP + 5-Phosphonooxy-L-lysine  (cytosol)
   Genes: HYKK

10. (5R)-5-phosphooxy-L-lysine phosphate-lyase (deaminating, EC 4.2.3.134
   H2O + 5-Phosphonooxy-L-lysine → 2-aminoadipate 6-semialdehyde + H+ + NH3 + Pi  (cytosol)
   Genes: PHYKPL

11. L-2-aminoadipate-6-semialdehyde:NAD+ 6-oxidoreductase, EC 1.2.1.31
   2-aminoadipate 6-semialdehyde + H2O + NAD+ → 2 H+ + L-2-aminoadipate + NADH  (cytosol)
   Genes: ALDH7A1
   Evidence: PMID 2160277

Genes: ALDH7A1, KMT2C, KMT2B, KMT2D, SETD1A, SUV39H1, DOT1L, NSD2, KMT5B, ASH1L, KMT2A, KMT5C, SETDB2, SETD1B, SETDB1, SETD7, NSD3, SUV39H2, NSD1, SETMAR, EHMT1, SETD2, KMT5A, SMYD3, EHMT2, SPCS1, SPCS2, SPCS3, SEC11A, SEC11C, TMLHE, BBOX1, PLOD1, PLOD3, PLOD2, COLGALT1, COLGALT2, HYKK, PHYKPL